Pathway: Methane metabolism - Klebsiella pneumoniae subsp. pneumoniae 1084 (serotype K1)
KEGG pathway kpp00680
Organism: Klebsiella pneumoniae subsp. pneumoniae 1084 (serotype K1) (Prokaryotes > Bacteria > Enterobacteria > Klebsiella)
The steps and any description are KEGG's general ones. This genome's genes are matched to them by orthology.
Class: Metabolism > Energy metabolism

Methane is metabolized principally by methanotrophs and methanogens in the global carbon cycle. Methanotrophs consume methane as the only source of carbon, while methanogens produce methane as a metabolic byproduct. Methylotrophs, which are microorganisms that can obtain energy for growth by oxidizing one-carbon compounds, such as methanol and methane, are situated between methanotrophs and methanogens. Methanogens can obtain energy for growth by converting a limited number of substrates to methane under anaerobic conditions. Three types of methanogenic pathways are known: CO2 to methane, methanol to methane, and acetate to methane. Methanogens use 2-mercaptoethanesulfonate (CoM; coenzyme M) as the terminal methyl carrier in methanogenesis and have four enzymes for CoM biosynthesis. Coenzyme B-Coenzyme M heterodisulfide reductase (Hdr), requiring for the final reaction steps of methanogenic pathway, is divided into two types: cytoplasmic HdrABC in most methanogens and membrane-bound HdrED in Methanosarcina species. In methanotrophs and methyltrophs methane is oxidized to form formaldehyde, which is at the diverging point for further oxidation to CO2 for energy source and assimilation for biosynthesis. There are three pathways that convert formaldehyde to C2 or C3 compounds: serine pathway, ribulose monophosphate pathway, and xylulose monophosphate pathway. The first two pathways are found in prokaryotes and the third is found in yeast. As a special case of methylotrophs, various amines can be used as carbon sources in trimethylamine metabolism.

Serine biosynthesis, glycerate-3P => serine (module M00020, complete in this genome):
Step 1: 3-Phospho-D-glycerate => 3-Phosphonooxypyruvate. 3-Phospho-D-glycerate + NAD+ <=> 3-Phosphonooxypyruvate + NADH + H+ (R01513, EC 1.1.1.95). Catalysed by D-3-phosphoglycerate dehydrogenase / 2-oxoglutarate reductase: A79E_4027, A79E_0759, A79E_2602, A79E_3604.
Step 2: 3-Phosphonooxypyruvate => O-Phospho-L-serine. O-Phospho-L-serine + 2-Oxoglutarate <=> 3-Phosphonooxypyruvate + L-Glutamate (R04173, EC 2.6.1.52). Catalysed by phosphoserine aminotransferase: A79E_3303.
Step 3: O-Phospho-L-serine => L-Serine. O-Phospho-L-serine + H2O <=> L-Serine + Orthophosphate (R00582, EC 3.1.3.3). Catalysed by phosphoserine phosphatase: A79E_4305.

Formaldehyde assimilation, serine pathway (module M00346, partly present):
Step 1: Glycine => L-Serine. 5,10-Methylenetetrahydrofolate + Glycine + H2O <=> Tetrahydrofolate + L-Serine (R00945, EC 2.1.2.1). Catalysed by glycine hydroxymethyltransferase: A79E_1226.
Step 2: L-Serine => Hydroxypyruvate. Reaction R00588. No gene is listed for this step.
Step 3: Hydroxypyruvate => D-Glycerate. Reaction R01388. No gene is listed for this step.
Step 4: D-Glycerate => 2-Phospho-D-glycerate. D-Glycerate + ATP <=> 2-Phospho-D-glycerate + ADP (R08572, EC 2.7.1.165). Catalysed by glycerate 2-kinase: A79E_2928.
Step 5: 2-Phospho-D-glycerate <=> Phosphoenolpyruvate. 2-Phospho-D-glycerate <=> Phosphoenolpyruvate + H2O (R00658, EC 4.2.1.11). Catalysed by enolase 1/2/3: A79E_0974.
Step 6: Phosphoenolpyruvate => Oxaloacetate. Orthophosphate + Oxaloacetate <=> H2O + Phosphoenolpyruvate + CO2 (R00345, EC 4.1.1.31). Catalysed by phosphoenolpyruvate carboxylase: A79E_4943.
Step 7: Oxaloacetate => (S)-Malate. (S)-Malate + NAD+ <=> Oxaloacetate + NADH + H+ (R00342, EC 1.1.1.37). Catalysed by malate dehydrogenase: A79E_0469.
Step 8: (S)-Malate => L-Malyl-CoA. Reaction R01256. No gene is listed for this step.
Step 9: L-Malyl-CoA => Glyoxylate. Reaction R00473. No gene is listed for this step.
Step 10: Glyoxylate => Glycine. Reaction R00588. No gene is listed for this step.

Formaldehyde assimilation, xylulose monophosphate pathway (module M00344, partly present):
Step 1: Formaldehyde => Glycerone. Reaction R01440. No gene is listed for this step.
Step 2: Glycerone => Glycerone phosphate. Reaction R01011. No gene is listed for this step.
Step 3: Glycerone phosphate <=> D-Fructose 1,6-bisphosphate. D-Fructose 1,6-bisphosphate <=> Glycerone phosphate + D-Glyceraldehyde 3-phosphate (R01068, EC 4.1.2.13). Catalysed by fructose-bisphosphate aldolase, class II: A79E_3936, A79E_4992, A79E_0752; fructose-bisphosphate aldolase, class I: A79E_1558.
Step 4: D-Fructose 1,6-bisphosphate => D-Fructose 6-phosphate. D-Fructose 1,6-bisphosphate + H2O <=> D-Fructose 6-phosphate + Orthophosphate (R00762, EC 3.1.3.11). Catalysed by fructose-1,6-bisphosphatase II: A79E_0112; fructose-1,6-bisphosphatase I: A79E_4572.

Further reactions:
  Acetate <=> Acetyl phosphate. ATP + Acetate <=> ADP + Acetyl phosphate (R00315, EC 2.7.2.1). Catalysed by acetate kinase: A79E_1415.
  Acetyl phosphate <=> Acetyl-CoA. Acetyl-CoA + Orthophosphate <=> CoA + Acetyl phosphate (R00230, EC 2.3.1.8). Catalysed by phosphate acetyltransferase: A79E_1414.
  Acetate <=> Acetyl-CoA. ATP + Acetate + CoA <=> AMP + Diphosphate + Acetyl-CoA (R00235, EC 6.2.1.1). Catalysed by acetyl-CoA synthetase: A79E_4710.
  (2R)-3-Sulfolactate => 3-Sulfopyruvate. (2R)-3-Sulfolactate + NAD+ <=> 3-Sulfopyruvate + NADH + H+ (R07136, EC 1.1.1.37). Catalysed by malate dehydrogenase: A79E_0469.
  D-Fructose 6-phosphate => D-Fructose 1,6-bisphosphate. ATP + D-Fructose 6-phosphate <=> ADP + D-Fructose 1,6-bisphosphate (R00756, EC 2.7.1.11). Catalysed by 6-phosphofructokinase 1: A79E_4965, A79E_4995; 6-phosphofructokinase 2: A79E_2056.
  L-Serine => 5,10-Methylenetetrahydromethanopterin. L-Serine + 5,6,7,8-Tetrahydromethanopterin <=> 5,10-Methylenetetrahydromethanopterin + Glycine + H2O (R09099, EC 2.1.2.1). Catalysed by glycine hydroxymethyltransferase: A79E_1226.
  2-Phospho-D-glycerate <=> 3-Phospho-D-glycerate (R01518, EC 5.4.2.11, 5.4.2.12). Catalysed by 2,3-bisphosphoglycerate-dependent phosphoglycerate mutase: A79E_3477; 2,3-bisphosphoglycerate-independent phosphoglycerate mutase: A79E_0159; 2,3-bisphosphoglycerate-dependent phosphoglycerate mutase: A79E_4298.
  Formate => CO2. Formate + NAD+ <=> H+ + CO2 + NADH (R00519, EC 1.17.1.9). Catalysed by formate dehydrogenase major subunit: A79E_4998; formate dehydrogenase iron-sulfur subunit: A79E_4999; formate dehydrogenase subunit gamma: A79E_5000.
  CO2 => Formate. CO2 + Hydrogen <=> Formate (R12754, EC 1.17.98.5). Catalysed by formate dehydrogenase (hydrogenase) / hydrogen-dependent carbon dioxide reductase: A79E_4706, A79E_2153.
  Pyruvate => Phosphoenolpyruvate. ATP + Pyruvate + H2O <=> AMP + Phosphoenolpyruvate + Orthophosphate (R00199, EC 2.7.9.2). Catalysed by pyruvate, water dikinase: A79E_2080.
  S-(Hydroxymethyl)glutathione => S-Formylglutathione. S-(Hydroxymethyl)glutathione + NAD+ <=> S-Formylglutathione + NADH + H+ (R06983, EC 1.1.1.284). Catalysed by S-(hydroxymethyl)glutathione dehydrogenase / alcohol dehydrogenase: A79E_2296.
  S-Formylglutathione => Formate. S-Formylglutathione + H2O <=> Formate + Glutathione (R00527, EC 3.1.2.12). Catalysed by S-formylglutathione hydrolase: A79E_1511.

Compounds on the reference map, across all species:
CO2; Pyruvate; Acetyl-CoA; Acetate; Oxaloacetate; Glycine; Glyoxylate; Formate; L-Serine; Formaldehyde; Phosphoenolpyruvate; L-Tyrosine; D-Fructose 6-phosphate; Tetrahydrofolate; Glycerone phosphate; D-Glyceraldehyde 3-phosphate; Methanol; 5,10-Methylenetetrahydrofolate; (S)-Malate; Hydroxypyruvate; Glycerone; 3-Phospho-D-glycerate; D-Ribulose 5-phosphate; Methylamine; Acetyl phosphate; D-Xylulose 5-phosphate; CO; D-Glycerate; 2-Oxoadipate; D-Fructose 1,6-bisphosphate; Tyramine; Dimethylamine; Trimethylamine; Sulfoacetaldehyde; 2-Phospho-D-glycerate; Methanofuran; Coenzyme F420; Formylmethanofuran; O-Phospho-L-serine; S-Formylglutathione; N-Methyl-L-glutamate; Reduced coenzyme F420; Trimethylamine N-oxide; 5,6,7,8-Tetrahydromethanopterin; 5-Formyl-5,6,7,8-tetrahydromethanopterin; Methane; 3-Phosphonooxypyruvate; Coenzyme M; 2-(Methylthio)ethanesulfonate; 5,10-Methenyltetrahydromethanopterin; L-Malyl-CoA; 5,10-Methylenetetrahydromethanopterin; 5-Methyl-5,6,7,8-tetrahydromethanopterin; Coenzyme B; 5-Amino-6-(1-D-ribitylamino)uracil; Coenzyme M 7-mercaptoheptanoylthreonine-phosphate heterodisulfide; 3-Sulfopyruvate; D-arabino-Hex-3-ulose 6-phosphate; (2R)-O-Phospho-3-sulfolactate; (2R)-3-Sulfolactate; S-(Hydroxymethyl)glutathione; (R)-(Homo)2-citrate; 2-Oxopimelate; 2-Oxosuberate; 7-Oxoheptanoic acid; 7-Mercaptoheptanoic acid; 7-Mercaptoheptanoylthreonine; (-)-threo-Iso(homo)2-citrate; (R)-(Homo)3-citrate; (-)-threo-Iso(homo)3-citrate; 5-Methyl-H4SPT; Tetrahydrosarcinapterin; Coenzyme F420-3; Coenzyme F420-1; Coenzyme F420-0; 7,8-Didemethyl-8-hydroxy-5-deazariboflavin; (2S)-Lactyl-2-diphospho-5'-guanosine; (2S)-2-Phospholactate; cis-(Homo)2-aconitate; cis-(Homo)3-aconitate; gamma-Glutamyltyramine; (5-Formylfuran-3-yl)methyl phosphate; [5-(Aminomethyl)furan-3-yl]methyl phosphate; [5-(Aminomethyl)furan-3-yl]methyl diphosphate; (4-{4-[2-(gamma-L-Glutamylamino)ethyl]phenoxymethyl}furan-2-yl)methanamine; 5-Amino-5-(4-hydroxybenzyl)-6-(D-ribitylimino)-5,6-dihydrouracil; Dehydro coenzyme F420-0; Enolpyruvoyl-2-diphospho-5'-guanosine

Modules complete in this genome:
  Serine biosynthesis, glycerate-3P => serine (M00020)

Related pathways:
  Glycolysis / Gluconeogenesis; Pentose phosphate pathway; Glycine, serine and threonine metabolism; Lysine biosynthesis; Glyoxylate and dicarboxylate metabolism; Other carbon fixation pathways; Riboflavin metabolism; Folate biosynthesis; Nitrogen metabolism; Sulfur metabolism
